1357994.3 (emmamglass/PATHGENN): genome-scale metabolic model of Campylobacter jejuni subsp. jejuni 00-2425
File 1357994.3.sbml in the GitHub repository emmamglass/PATHGENN.

The model has 854 reactions, 935 metabolites and 598 genes. Metabolites by compartment: cytosol 897, extracellular 38.
The model file names no subsystems; reactions are grouped by the subsystem or pathway that their identifiers have in BiGG, VMH, KEGG or MetaCyc, so a group may be only a fragment of its pathway.

Subsystems (reactions, genes):
- Reactions with no subsystem: 91, 85
- Purine metabolism: 69, 60
- Exchange and demand reactions: 44, 0
- Fatty acid biosynthesis: 40, 11
- Transport: 36, 0
- Pyrimidine metabolism: 33, 29
- Arginine and proline metabolism: 24, 21
- Cysteine and methionine metabolism: 23, 21
- Lipopolysaccharide biosynthesis: 21, 24
- Ubiquinone and other terpenoid-quinone biosynthesis: 19, 17
- Amino sugar and nucleotide sugar metabolism: 19, 19
- Glycolysis / Gluconeogenesis: 18, 20
- Phenylalanine, tyrosine and tryptophan biosynthesis: 18, 21
- Glycine, serine and threonine metabolism: 16, 19
- Valine, leucine and isoleucine biosynthesis: 16, 9
- Folate biosynthesis: 16, 16
- Pantothenate and CoA biosynthesis: 13, 11
- Porphyrin and chlorophyll metabolism: 13, 18
- Alanine, aspartate and glutamate metabolism: 13, 17
- Glycerophospholipid metabolism: 13, 11
- Pentose phosphate pathway: 11, 14
- Nicotinate and nicotinamide metabolism: 11, 11
- Pyruvate metabolism: 11, 10
- Lysine biosynthesis: 11, 12
- Citrate cycle (TCA cycle): 10, 18
- Histidine metabolism: 10, 13
- Terpenoid backbone biosynthesis: 10, 9
- Glyoxylate and dicarboxylate metabolism: 8, 18
- Selenocompound metabolism: 8, 20
- Thiamine metabolism: 8, 9
- Vitamin B6 metabolism: 8, 6
- Riboflavin metabolism: 8, 7
- Propanoate metabolism: 8, 7
- Valine, leucine and isoleucine degradation: 8, 4
- Phenylalanine metabolism: 7, 11
- Aminobenzoate degradation: 7, 8
- Sulfur metabolism: 7, 8
- Biotin metabolism: 7, 8
- Glutathione metabolism: 7, 7
- One carbon pool by folate: 6, 6
- Fructose and mannose metabolism: 6, 9
- Nitrogen metabolism: 6, 11
- Peptidoglycan biosynthesis: 6, 8
- Glucosinolate biosynthesis: 6, 1
- Methane metabolism: 5, 5
- Chlorocyclohexane and chlorobenzene degradation: 5, 1
- Tryptophan metabolism: 4, 6
- Streptomycin biosynthesis: 4, 5
- Benzoate degradation: 3, 4
- D-Alanine metabolism: 3, 4
- Glycerolipid metabolism: 3, 5
- Pentose and glucuronate interconversions: 3, 4
- Drug metabolism - cytochrome P450: 3, 1
- Starch and sucrose metabolism: 3, 2
- Nitrotoluene degradation: 3, 2
- Toluene degradation: 3, 1
- D-Glutamine and D-glutamate metabolism: 3, 3
- Inositol phosphate metabolism: 3, 3
- Taurine and hypotaurine metabolism: 2, 2
- Phenylpropanoid biosynthesis: 2, 1
- Aminoacyl-tRNA biosynthesis: 2, 3
- Styrene degradation: 2, 3
- beta-Alanine metabolism: 2, 3
- Chloroalkane and chloroalkene degradation: 2, 3
- Naphthalene degradation: 2, 1
- Tyrosine metabolism: 2, 2
- Drug metabolism - other enzymes: 2, 3
- Carbon fixation in photosynthetic organisms: 2, 2
- molybdenum cofactor biosynthesis: 2, 7
- C5-Branched dibasic acid metabolism: 2, 3
- Galactose metabolism: 2, 2
- Fluorobenzoate degradation: 2, 1
- Ether lipid metabolism: 2, 1
- Cyanoamino acid metabolism: 2, 1
- Biosynthesis of unsaturated fatty acids: 1, 3
- acetyl-CoA fermentation to butanoate II: 1, 1
- base-degraded thiamine salvage: 1, 1
- Glycosphingolipid biosynthesis - ganglio series: 1, 1
- Ascorbate and aldarate metabolism: 1, 1
- Kdo transfer to lipid IVA III (Chlamydia): 1, 4
- Metabolism of xenobiotics by cytochrome P450: 1, 1
- Fatty Acid Degradation: 1, 1
- Retinol metabolism: 1, 1
- Biosynthesis of ansamycins: 1, 1
- superpathway of (Kdo)2-lipid A biosynthesis: 1, 1
- cyanate degradation: 1, 1
- Butirosin and neomycin biosynthesis: 1, 1
- Phosphonate and phosphinate metabolism: 1, 1
- trehalose degradation I (low osmolarity): 1, 1
- beta-alanine biosynthesis II: 1, 1
- Xylene degradation: 1, 2
- Sphingolipid metabolism: 1, 1
- superpathway of seleno-compound metabolism: 1, 1
- S-methyl-5'-thioadenosine degradation III: 1, 1
- dTDP-3-acetamido-alpha-D-fucose biosynthesis: 1, 1
- L-arginine degradation V (arginine deiminase pathway): 1, 0
- L-proline biosynthesis II (from arginine): 1, 0
- iron reduction and absorption: 1, 0

Biomass reaction Biomass Reaction: 0.4 Protein biosynthesis + 0.15 RNA transcription + 0.05 DNA replication + 0.05 Lipid + 0.2 Cofactor Pool + 20 H2O + 20 ATP => Biomass + 20 ADP + 20 Phosphate